Path2Models BMID000000142091: Cyanoamino acid metabolism
Organism: Natronobacterium gregoryi (strain ATCC 43098 / CCM 3738 / NCIMB 2189 / SP2)
5 reactions and 9 genes.
The model assigns no subsystems; reactions are grouped by the KEGG pathway of their KEGG reaction, so a group may be only a fragment of its pathway. Arrows are two-way because the pipeline did not curate directions.

1. 5,10-Methylenetetrahydrofolate:glycine hydroxymethyltransferase, EC 2.1.2.1
   (6R)-5,10-methylenetetrahydrofolate + H2O + glycine <=> L-serine + (6S)-5,6,7,8-tetrahydrofolate  (intracellular)
   Genes: glyA [Natgr_3637] or ygfZ [Natgr_2446] or NATGR_RS14135 [Natgr_2907] or gcvT [Natgr_3023]
   KEGG R00945

2. (5-Glutamyl)-peptide:amino-acid 5-glutamyltransferase, EC 2.3.2.2
   H2O + gamma-Glutamyl-beta-cyanoalanine <=> H(+) + 3-cyano-L-alaninate + L-glutamate  (intracellular)
   Genes: NATGR_RS17780 [Natgr_3671] or NATGR_RS18300 [Natgr_3775]
   KEGG R03970

3. gamma-Glutamyl-beta-aminopropiononitrile amidohydrolase, EC 2.3.2.2
   H2O + gamma-glutamyl-beta-aminopropiononitrile <=> β-aminopropionitrile + L-glutamate  (intracellular)
   Genes: NATGR_RS17780 [Natgr_3671] or NATGR_RS18300 [Natgr_3775]
   KEGG R03971

4. L-aspartate:ammonia ligase (AMP-forming), EC 6.3.1.1, 6.3.5.4
   H(+) + diphosphate(3-) + AMP + L-asparagine zwitterion <=> NH4(+) + ATP + L-aspartate(1-)  (intracellular)
   Genes: NATGR_RS10925 [Natgr_2237] or NATGR_RS11580 [Natgr_2372] or NATGR_RS17485 [Natgr_3612]
   KEGG R00483

5. L-Asparagine amidohydrolase, EC 3.5.1.1, 3.5.1.38, 3.5.5.4
   NH4(+) + L-aspartate(1-) <=> L-asparagine zwitterion + H2O  (intracellular)
   Genes: NATGR_RS10925 [Natgr_2237] or NATGR_RS11580 [Natgr_2372] or NATGR_RS17485 [Natgr_3612]
   KEGG R00485

Genes: glyA, ygfZ, NATGR_RS14135, gcvT, NATGR_RS17780, NATGR_RS18300, NATGR_RS10925, NATGR_RS11580, NATGR_RS17485